Organism: Chlorobium limicola
Category: Metabolite Pathway / Metabolic
Propagated by homology from SMP0653539

Summary
The metabolism of 1-Acyl-sn-glycero-3-phosphoethanolamine compounds represents a tightly coordinated sequence of biosynthetic and degradative processes that connect lipid metabolism with central carbon pathways such as glycolysis. The pathway typically begins with the formation of glycerol 3-phosphate, generated through the NADPH-dependent reduction of dihydroxyacetone phosphate (DHAP) by glycerol-3-phosphate dehydrogenase, linking the lipid pathway to glycolytic intermediates. This glycerol 3-phosphate then serves as a foundational scaffold for phospholipid biosynthesis. In the first acylation step, glycerol-3-phosphate acyltransferase transfers an acyl group from a corresponding acyl-CoA (such as lauroyl-, myristoyl-, or palmitoyl-CoA) to the sn-1 position, producing a lysophosphatidic acid (LysoPA) species. A second acyl chain, typically unsaturated, is added at the sn-2 position by 1-acylglycerol-3-phosphate O-acyltransferase, forming a fully acylated phosphatidic acid (PA). This PA is then activated by CDP-diglyceride synthetase using cytidine triphosphate (CTP) to yield CDP-diacylglycerol (CDP-DG), a key intermediate in the biosynthesis of phospholipids. Through the action of phosphatidylserine synthase, L-serine is incorporated to form phosphatidylserine (PS), which is subsequently decarboxylated by phosphatidylserine decarboxylase to produce phosphatidylethanolamine (PE). This PE can then undergo N-acylation of its ethanolamine headgroup, catalyzed by phospholipase A1, which transfers an additional acyl group (often saturated) from an acyl-CoA to form 1-Acyl-sn-glycero-3-phosphoethanolamine (N-acyl-PE). At this point, the N-acyl-PE molecule may function as a membrane-associated signaling or structural lipid. However, it can also be routed back into central metabolism. Glycerophosphoryl diester phosphodiesterase hydrolyzes the compound to yield 1-acyl-sn-glycerol 3-phosphate, ethanolamine, and a proton. The liberated ethanolamine is further catabolized by ethanolamine ammonia-lyase, which converts it into acetaldehyde and ammonia. Acetaldehyde is then oxidized by acetaldehyde dehydrogenase in the presence of NAD⁺ and Coenzyme A to form acetyl-CoA, a core metabolic intermediate that feeds directly into the TCA cycle or glycolysis via the acetyl-CoA.

Pathway: 2-Acyl-sn-glycero-3-phosphoglycerol (N-C16:1) metabolism (SMP0693315)